One subsystem of Ruminococcus_gnavus (ChildrenGutMicrobialGEMs), a genome-scale metabolic model of Mediterraneibacter gnavus: 25 reactions.

1. (3R)-3-Hydroxybutanoyl-[acyl-carrier-protein] hydro-lyase, EC 2.3.1.85
   D-3-Hydroxyhexanoyl-[acp] <=> H2O + (2E)-Hexenoyl-[acp]  (cyrosol)

2. (3R)-3-Hydroxyoctanoyl-[acyl-carrier-protein]:NADP+ oxidoreductase, EC 1.1.1.100
   NADP + (R)-3-Hydroxyoctanoyl-[acyl-carrier protein] <=> H+ + NADPH + 3-oxooctanoyl-acp  (cyrosol)

3. (3R)-3-Hydroxypalmitoyl-[acyl-carrier-protein] hydro-lyase, EC 2.3.1.85
   HMA <=> H2O + (2E)-Tetradecenoyl-[acp]  (cyrosol)

4. (3R)-3-Hydroxybutanoyl-[acyl-carrier-protein] hydro-lyase, EC 2.3.1.85
   (R)-3-Hydroxyoctanoyl-[acyl-carrier protein] <=> H2O + (2E)-Octenoyl-[acp]  (cyrosol)

5. (3R)-3-Hydroxytetradecanoyl-[acyl-carrier-protein]:NADP+, EC 1.1.1.100
   NADP + HMA <=> H+ + NADPH + 3-oxotetradecanoyl-acp  (cyrosol)

6. (3R)-3-Hydroxyhexanoyl-[acyl-carrier-protein]:NADP+ oxidoreductase, EC 1.1.1.100
   NADP + D-3-Hydroxyhexanoyl-[acp] <=> H+ + NADPH + 3-Oxohexanoyl-[acp]  (cyrosol)

7. (3R)-3-Hydroxybutanoyl-[acyl-carrier-protein] hydro-lyase, EC 4.2.1.58
   (R)-3-Hydroxybutanoyl-[acyl-carrier protein] <=> H2O + But-2-enoyl-[acyl-carrier protein]  (cyrosol)

8. (3R)-3-Hydroxydodecanoyl-[acyl-carrier-protein]:NADP+ oxidoreductase, EC 1.1.1.100
   NADP + D-3-Hydroxydodecanoyl-[acp] <=> H+ + NADPH + 3-oxododecanoyl-acp  (cyrosol)

9. (3R)-3-Hydroxypalmitoyl-[acyl-carrier-protein]:NADP+ oxidoreductase, EC 1.1.1.100
   NADP + R-3-hydroxypalmitoyl-acyl-carrierprotein- <=> H+ + NADPH + 3-oxohexadecanoyl-acp  (cyrosol)

10. (3R)-3-Hydroxybutanoyl-[acyl-carrier-protein] hydro-lyase, EC 2.3.1.85
   (R)-3-Hydroxydecanoyl-[acyl-carrier protein] <=> H2O + (2E)-Decenoyl-[acp]  (cyrosol)

11. Acetyl-CoA:carbon-dioxide ligase (ADP-forming), EC 6.4.1.2
   ATP + Acetyl-CoA + H2CO3 <=> H+ + ADP + Phosphate + Malonyl-CoA  (cyrosol)

12. malonyl-ACP:[acyl-carrier-protein] transferase, EC 2.3.1.0
   ACP + Malonyl-CoA <=> CoA + Malonyl-acyl-carrierprotein-  (cyrosol)

13. butyryl-[acyl-carrier protein]:malonyl-[acyl-carrier-protein], EC 2.3.1.179
   H+ + Malonyl-acyl-carrierprotein- + Butyryl-ACP => CO2 + ACP + 3-Oxohexanoyl-[acp]  (cyrosol)

14. acetyl-CoA:[acyl-carrier-protein] S-acetyltransferase, EC 2.3.1.179
   Acetyl-CoA + ACP <=> CoA + Acetyl-ACP  (cyrosol)

15. Acyl-[acyl-carrier-protein]:malonyl-[acyl-carrier-protein], EC 2.3.1.179
   H+ + Malonyl-acyl-carrierprotein- + Acetyl-ACP => CO2 + ACP + Acetoacetyl-ACP  (cyrosol)

16. (3R)-3-Hydroxybutanoyl-[acyl-carrier protein]:NADP+ oxidoreductase, EC 1.1.1.100
   NADP + (R)-3-Hydroxybutanoyl-[acyl-carrier protein] <=> H+ + NADPH + Acetoacetyl-ACP  (cyrosol)

17. hexanoyl-[acyl-carrier protein]:malonyl-[acyl-carrier-protein], EC 2.3.1.179
   H+ + Malonyl-acyl-carrierprotein- + Hexanoyl-ACP => CO2 + ACP + 3-oxooctanoyl-acp  (cyrosol)

18. dodecanoyl-[acyl-carrier-protein]:malonyl-[acyl-carrier-protein], EC 2.3.1.179
   H+ + Malonyl-acyl-carrierprotein- + Dodecanoyl-ACP => CO2 + ACP + 3-oxotetradecanoyl-acp  (cyrosol)

19. Decanoyl-[acyl-carrier protein]:malonyl-[acyl-carrier-protein], EC 2.3.1.179
   H+ + Malonyl-acyl-carrierprotein- + Decanoyl-ACP => CO2 + ACP + 3-oxododecanoyl-acp  (cyrosol)

20. Tetradecanoyl-[acyl-carrier protein]:malonyl-[acyl-carrier-protein], EC 2.3.1.179
   H+ + Malonyl-acyl-carrierprotein- + Myristoyl-ACP => CO2 + ACP + 3-oxohexadecanoyl-acp  (cyrosol)

21. Octanoyl-[acyl-carrier protein]:malonyl-[acyl-carrier-protein], EC 2.3.1.179
   H+ + Malonyl-acyl-carrierprotein- + Octanoyl-ACP => CO2 + ACP + 3-oxodecanoyl-acp  (cyrosol)

22. (3R)-3-Hydroxydecanoyl-[acyl-carrier-protein]:NADP+ oxidoreductase, EC 1.1.1.100
   NADP + (R)-3-Hydroxydecanoyl-[acyl-carrier protein] <=> H+ + NADPH + 3-oxodecanoyl-acp  (cyrosol)

23. Palmitate:CoA ligase (AMP-forming), EC 6.2.1.3
   H+ + ATP + CoA + Palmitate => PPi + AMP + Palmitoyl-CoA  (cyrosol)

24. (3R)-3-Hydroxypalmitoyl-[acyl-carrier-protein] hydro-lyase, EC 2.3.1.85
   R-3-hydroxypalmitoyl-acyl-carrierprotein- <=> H2O + (2E)-Hexadecenoyl-[acp]  (cyrosol)

25. (3R)-3-Hydroxybutanoyl-[acyl-carrier-protein] hydro-lyase, EC 2.3.1.85
   D-3-Hydroxydodecanoyl-[acp] <=> H2O + (2E)-Dodecenoyl-[acp]  (cyrosol)

Subsystem: Fatty acid biosynthesis